Ascorbate and aldarate metabolism in Salmonella enterica subsp enterica serovar Enteritidis str 629164 37
Subsystem of AGORA2 Salmonella enterica subsp enterica serovar Enteritidis str 629164 37, a genome-scale metabolic model of Salmonella enterica subsp enterica serovar Enteritidis str 629164 37, version 2.01. It holds 6 reactions and 4 genes.

1. L-ascorbate 6-phosphate lactonase, EC 3.1.1.-
   L-ascorbate-6-phosphate + H2O -> 3-keto-L-gulonate-6-phosphate + H+  (cytosol)
   Genes: SEEE6437_RS38280

2. galactarate dehydratase, EC 4.2.1.42
   D-Galactarate -> 5-Dehydro-4-deoxy-D-glucarate + H2O  (cytosol)
   Genes: SEEE6437_RS27545

3. 5-dehydro-4-deoxyglucarate aldolase, EC 4.1.2.20
   5-Dehydro-4-deoxy-D-glucarate -> 2-Hydroxy-3-oxopropanoate + Pyruvate  (cytosol)
   Genes: SEEE6437_RS27540

4. 2-dehydro-3-deoxyglucarate aldolase (EC 4.1.2.20)
   2-Hydroxy-3-oxopropanoate + Pyruvate <-> 2-Dehydro-3-deoxy-D-glucarate  (cytosol)
   Genes: SEEE6437_RS27540

5. glucarate dehydratase, EC 4.2.1.40
   D-glucarate(2-) -> 5-Dehydro-4-deoxy-D-glucarate + H2O  (cytosol)
   Genes: SEEE6437_RS35580

6. D-glucarate hydro-lyase, EC 4.2.1.40
   D-glucarate(2-) -> 2-Dehydro-3-deoxy-D-glucarate + H2O  (cytosol)
   Genes: SEEE6437_RS35580